Pathway: C5-Branched dibasic acid metabolism - Aliarcobacter butzleri ED-1
KEGG pathway abt00660
Organism: Aliarcobacter butzleri ED-1 (Prokaryotes > Bacteria > Campylobacterota > Aliarcobacter)
Projected from a reference pathway through KEGG orthologs, so not all of it need apply to this organism.
Class: Metabolism > Carbohydrate metabolism

Isoleucine biosynthesis, pyruvate => 2-oxobutanoate (module M00535, partly present):
1) Pyruvate => (R)-2-Methylmalate. Reaction R07399. No gene is listed for this step.
2) (R)-2-Methylmalate <=> 2-Methylmaleate. (R)-2-Methylmalate <=> 2-Methylmaleate + H2O (R03896, EC 4.2.1.35). Catalysed by 3-isopropylmalate/(R)-2-methylmalate dehydratase large subunit: ABED_0079; 3-isopropylmalate/(R)-2-methylmalate dehydratase small subunit: ABED_0958.
3) 2-Methylmaleate <=> D-erythro-3-Methylmalate. 2-Methylmaleate + H2O <=> D-erythro-3-Methylmalate (R03898, EC 4.2.1.35). Catalysed by 3-isopropylmalate/(R)-2-methylmalate dehydratase large subunit: ABED_0079; 3-isopropylmalate/(R)-2-methylmalate dehydratase small subunit: ABED_0958.
4) D-erythro-3-Methylmalate <=> 2-Oxobutanoate. 2-Oxobutanoate + CO2 + NADH + H+ <=> D-erythro-3-Methylmalate + NAD+ (R00994, EC 1.1.1.85). Catalysed by 3-isopropylmalate dehydrogenase: ABED_0959.

Further reactions:
* Pyruvate => (S)-2-Acetolactate. (S)-2-Acetolactate + CO2 <=> 2 Pyruvate (R00226, EC 2.2.1.6). Catalysed by acetolactate synthase I/II/III large subunit: ABED_1097, ABED_1944; acetolactate synthase I/III small subunit: ABED_1098.
* L-erythro-3-Methylmalyl-CoA <=> 2-Methylfumaryl-CoA. L-erythro-3-Methylmalyl-CoA <=> 2-Methylfumaryl-CoA + H2O (R05076, EC 4.2.1.148). Catalysed by 2-methylfumaryl-CoA hydratase: ABED_1735.
